De Novo Triacylglycerol Biosynthesis TG(a-25:0/13:0/19:0) (SMP0038801, PW039705)

Organism: Homo sapiens
Category: Metabolic

Summary:
A triglyceride (TG, triacylglycerol, TAG, or triacylglyceride) is an ester derived from glycerol and three fatty acids. Triglycerides are the main constituents of body fat in humans and other animals, as well as vegetable fat. They are also present in the blood to enable the bidirectional transference of adipose fat and blood glucose from the liver, and are a major component of human skin oils. (Wikipedia) De novo biosynthesis of triglycerides is also known as the phosphatidic acid pathway, and it is mainly associated with the liver and adipose tissue. All membrane-localized enzymes are coloured dark green in the image. First, dihydroxyacetone phosphate (or glycerone phosphate) from glycolysis is used by the cytosolic enzyme glycerol-3-phosphate dehydrogenase [NAD(+)] to synthesize sn-glycerol 3-phosphate. Second, the mitochondrial outer membrane enzyme glycerol-3-phosphate acyltransferase esterifies an acyl-group to the sn-1 position of sn-glycerol 3-phosphate to form 1-acyl-sn-glycerol 3-phosphate (lysophosphatidic acid or LPA). The next three steps are localized to the endoplasmic reticulum membrane. The enzyme 1-acyl-sn-glycerol-3-phosphate acyltransferase converts LPA into phosphatidic acid (1,2-diacyl-sn-glycerol 3-phosphate) by esterifying an acyl-group to the sn-2 position of the glycerol backbone. Next, magnesium-dependent phosphatidate phosphatase catalyzes the conversion of phosphatidic acid into diacylglycerol. Last, the enzyme diacylglycerol O-acyltransferase synthesizes triacylglycerol from diacylglycerol and a fatty acyl-CoA.

Proteins:
Glycerol-3-phosphate acyltransferase 1, mitochondrial (GPAM, Q9HCL2); Glycerol-3-phosphate dehydrogenase [NAD(+)], cytoplasmic (GPD1, P21695); 1-acyl-sn-glycerol-3-phosphate acyltransferase alpha (AGPAT1, Q99943); Diacylglycerol O-acyltransferase 1 (DGAT1, O75907); Phosphatidate phosphatase LPIN1 (LPIN1, Q14693)

Metabolites:
Anteisopentacosanoyl-CoA; Coenzyme A; DG(a-25:0/13:0/0:0); Dihydroxyacetone phosphate; Glycerol 3-phosphate; Hydrogen Ion; LPA(a-25:0/0:0); NAD; NADH; Nonadecanoyl-CoA; PA(a-25:0/13:0); Phosphate; TG(a-25:0/13:0/19:0); Tridecanoyl-CoA; Water

Reactions:
1. NADH + Dihydroxyacetone phosphate + Hydrogen Ion => NAD + Glycerol 3-phosphate; enzyme: Glycerol-3-phosphate dehydrogenase [NAD(+)], cytoplasmic (GPD1)
2. Anteisopentacosanoyl-CoA + Glycerol 3-phosphate => Coenzyme A + LPA(a-25:0/0:0); enzyme: Glycerol-3-phosphate acyltransferase 1, mitochondrial (GPAM)
3. LPA(a-25:0/0:0) + Tridecanoyl-CoA => Coenzyme A + PA(a-25:0/13:0); enzyme: 1-acyl-sn-glycerol-3-phosphate acyltransferase alpha (AGPAT1)
4. PA(a-25:0/13:0) + Water => DG(a-25:0/13:0/0:0) + Phosphate; enzyme: Phosphatidate phosphatase LPIN1 (LPIN1)
5. Nonadecanoyl-CoA + DG(a-25:0/13:0/0:0) => Coenzyme A + TG(a-25:0/13:0/19:0); enzyme: Diacylglycerol O-acyltransferase 1 (DGAT1)

Linked pathways:
Glycolysis via Dihydroxyacetone phosphate

References:
PMID 18238778, PMID 21873652, PMID 16214399, PMID 8944226, PMID 24549054, PMID 7772607, PMID 14702039, PMID 17974005